Transport, extracellular in an organism or community that the file does not name
Subsystem of 352 (emmaatlls/git_repository_emma), a genome-scale metabolic model of an organism or community that the file does not name. It holds 26 reactions and 21 genes.
The model file names no subsystems; reactions are grouped by the subsystem or pathway that their identifiers have in BiGG, VMH, KEGG or MetaCyc, so a group may be only a fragment of its pathway.

1. Acetaldehyde reversible transport (ACALDt)
   Acetaldehyde [extracellular space] <=> Acetaldehyde [cytosol]
   Genes: none (spontaneous)
   MetaNetX MNXR95212

2. N-acetyl-D-mannosamine transport via PTS (ACMANApts)
   N-Acetyl-D-mannosamine [extracellular space] + Phosphoenolpyruvate [cytosol] => N-Acetyl-D-mannosamine 6-phosphate [cytosol] + Pyruvate [cytosol]
   Genes: HDIOOA_02768 and HDIOOA_02769
   MetaNetX MNXR95275

3. N-acetylneuraminate proton symport (ACNAMt2)
   N-Acetylneuraminate [extracellular space] + H+ [extracellular space] => N-Acetylneuraminate [cytosol] + H+ [cytosol]
   Genes: HDIOOA_03555
   Rhea 28987, 28988; MetaNetX MNXR95291

4. Alanine-Sodium symporter (ALAt4)
   L-Alanine [extracellular space] + Sodium [extracellular space] => L-Alanine [cytosol] + Sodium [cytosol]
   Genes: HDIOOA_04500
   Rhea 29283, 29284; MetaNetX MNXR95692

5. Benzoate transport (diffusion) (BZt)
   Benzoate [extracellular space] <=> Benzoate [cytosol]
   Genes: none (spontaneous)
   Rhea 32811, 32812; MetaNetX MNXR96370

6. Deoxyribose transport via ABC system (DRIBabc)
   ATP [cytosol] + Deoxyribose [extracellular space] + H2O [cytosol] => ADP [cytosol] + Deoxyribose [cytosol] + H+ [cytosol] + Phosphate [cytosol]
   Genes: HDIOOA_02589 and HDIOOA_02590 and HDIOOA_03694
   MetaNetX MNXR97782

7. Iron  II  transport (FE2t)
   Fe2+ [extracellular space] => Fe2+ [cytosol]
   Genes: HDIOOA_03868 or HDIOOA_03970
   Rhea 28486, 28487; MetaNetX MNXR99505

8. Formate transport via diffusion (FORt)
   Formate [cytosol] => Formate [extracellular space]
   Genes: HDIOOA_00412
   Rhea 29679, 29680; MetaNetX MNXR99620

9. Fructose transport via PEP:Pyr PTS (f6p generating) (FRUpts2)
   D-Fructose [extracellular space] + Phosphoenolpyruvate [cytosol] => D-Fructose 6-phosphate [cytosol] + Pyruvate [cytosol]
   Genes: HDIOOA_02682
   MetaNetX MNXR99662

10. Fumarate transport via proton symport (2 H) (FUMt2_2)
   Fumarate [extracellular space] + 2 H+ [extracellular space] => Fumarate [cytosol] + 2 H+ [cytosol]
   Genes: HDIOOA_02722 or HDIOOA_04181
   Rhea 29331, 29332; MetaNetX MNXR99711

11. Glycerol transport via channel (GLYCt)
   Glycerol [cytosol] <=> Glycerol [extracellular space]
   Genes: HDIOOA_00845
   Rhea 29675, 29676; MetaNetX MNXR100343

12. Guanine transport (GUAt)
   Guanine [extracellular space] <=> Guanine [cytosol]
   Genes: HDIOOA_03623
   MetaNetX MNXR100465

13. H2O transport via diffusion (H2Ot)
   H2O [extracellular space] <=> H2O [cytosol]
   Genes: HDIOOA_00845 (can also be spontaneous)
   Rhea 29667, 29668; MetaNetX MNXR98641

14. Maltose transport in via proton symport (MALTt2)
   H+ [extracellular space] + Maltose [extracellular space] => H+ [cytosol] + Maltose [cytosol]
   Genes: HDIOOA_03555
   MetaNetX MNXR101365

15. Malate transport via proton symport (2 H) (MALt2_2)
   2 H+ [extracellular space] + L-Malate [extracellular space] => 2 H+ [cytosol] + L-Malate [cytosol]
   Genes: HDIOOA_02722 or HDIOOA_04181
   Rhea 29339, 29340; MetaNetX MNXR101370

16. D mannose transport in via proton symport (MANt2)
   H+ [extracellular space] + D-Mannose [extracellular space] => H+ [cytosol] + D-Mannose [cytosol]
   Genes: HDIOOA_03555
   MetaNetX MNXR101403

17. Sodium proton antiporter  HNA is 11 (NAt3_1)
   H+ [extracellular space] + Sodium [cytosol] => H+ [cytosol] + Sodium [extracellular space]
   Genes: HDIOOA_02596
   Rhea 29419, 29420; MetaNetX MNXR101803

18. Ammonia reversible transport (NH4t)
   Ammonium [extracellular space] <=> Ammonium [cytosol]
   Genes: HDIOOA_02901 or HDIOOA_03086
   Rhea 28747, 28748; MetaNetX MNXR101950

19. Phosphate reversible transport via symport (PIt2r)
   H+ [extracellular space] + Phosphate [extracellular space] => H+ [cytosol] + Phosphate [cytosol]
   Genes: HDIOOA_04465
   Rhea 29939, 29940; MetaNetX MNXR102872

20. L proline reversible transport via proton symport (PROt2r)
   H+ [extracellular space] + L-Proline [extracellular space] => H+ [cytosol] + L-Proline [cytosol]
   Genes: HDIOOA_02505
   Rhea 28963, 28964; MetaNetX MNXR103211

21. Spermidine transport in via proton antiport (SPMDt3i)
   H+ [extracellular space] + Spermidine [cytosol] => H+ [cytosol] + Spermidine [extracellular space]
   Genes: HDIOOA_03418
   Rhea 28735, 28736; MetaNetX MNXR104497

22. Sucrose transport in via proton symport (SUCRt2)
   H+ [extracellular space] + Sucrose [extracellular space] => H+ [cytosol] + Sucrose [cytosol]
   Genes: HDIOOA_03555
   MetaNetX MNXR104640

23. Thymine reversible transport via facilated diffusion (THYMt)
   Thymine [extracellular space] <=> Thymine [cytosol]
   Genes: HDIOOA_03623
   MetaNetX MNXR104853

24. Uracil transport via facilated diffusion (URAt)
   Uracil [extracellular space] <=> Uracil [cytosol]
   Genes: HDIOOA_03623
   Rhea 27318, 27319; MetaNetX MNXR105147

Boundary reactions, extracellular space, both ways: L Arabinitol.

Boundary reactions, cytosol, both ways: Phenylacetaldehyde.